Pantoea.dispersa_15_model (LanCong07/maize): Aromatic Compounds Degradation, B Ketoadipate pathway
Organism: Pantoea dispersa
5 reactions.
The model file names no subsystems; reactions are grouped by the subsystem or pathway that their identifiers have in BiGG, VMH, KEGG or MetaCyc, so a group may be only a fragment of its pathway.

1. Dehydroshikimate dehydratase, EC 4.2.1.118
   3-Dehydroshikimate → 3,4-Dihydroxybenzoate + H2O  (cytosol)

2. Protocatechuate 3 4 dioxygenase, EC 1.13.11.3
   3,4-Dihydroxybenzoate + O2 → Cis,cis-Butadiene-1,2,4-tricarboxylate + 2 H+  (cytosol)

3. 3 carboxy cis cis muconate cycloisomerase, EC 5.5.1.2
   Cis,cis-Butadiene-1,2,4-tricarboxylate + H+ → 4-Carboxymuconolactone  (cytosol)

4. 3-oxoadipate enol-lactone hydrolase, EC 3.1.1.24
   5-Oxo-4,5-dihydrofuran-2-acetate + H2O → 3-Oxoadipate + H+  (cytosol)

5. 3-oxoadipate CoA-transferase, EC 2.8.3.6
   3-Oxoadipate + Succinyl-CoA → 3-Oxoadipyl-CoA + Succinate  (cytosol)